Cardiolipin Biosynthesis CL(i-12:0/i-18:0/i-15:0/a-15:0)[rac] (SMP0462207)

Organism: Homo sapiens
Category: Metabolite Pathway / Metabolic

Summary:
Cardiolipin (CL) is an important component of the inner mitochondrial membrane where it constitutes about 20% of the total lipid composition. It is essential for the optimal function of numerous enzymes that are involved in mitochondrial energy metabolism (Wikipedia). Cardiolipin biosynthesis occurs mainly in the mitochondria, but there also exists an alternative synthesis route for CDP-diacylglycerol that takes place in the endoplasmic reticulum. This second route may supplement this pathway. All membrane-localized enzymes are coloured dark green in the image. First, dihydroxyacetone phosphate (or glycerone phosphate) from glycolysis is used by the cytosolic enzyme glycerol-3-phosphate dehydrogenase [NAD(+)] to synthesize sn-glycerol 3-phosphate. Second, the mitochondrial outer membrane enzyme glycerol-3-phosphate acyltransferase esterifies an acyl-group to the sn-1 position of sn-glycerol 3-phosphate to form 1-acyl-sn-glycerol 3-phosphate (lysophosphatidic acid or LPA). Third, the enzyme 1-acyl-sn-glycerol-3-phosphate acyltransferase converts LPA into phosphatidic acid (PA or 1,2-diacyl-sn-glycerol 3-phosphate) by esterifying an acyl-group to the sn-2 position of the glycerol backbone. PA is then transferred to the inner mitochondrial membrane to continue cardiolipin synthesis. Fourth, magnesium-dependent phosphatidate cytidylyltransferase catalyzes the conversion of PA into CDP-diacylglycerol. Fifth, CDP-diacylglycerol--glycerol-3-phosphate 3-phosphatidyltransferase synthesizes phosphatidylglycerophosphate (PGP). Sixth, phosphatidylglycerophosphatase and protein-tyrosine phosphatase dephosphorylates PGP to form phosphatidylglycerol (PG). Last, cardiolipin synthase catalyzes the synthesis of cardiolipin by transferring a phosphatidyl group from a second CDP-diacylglycerol to PG. It requires a divalent metal cation cofactor.

Proteins:
Glycerol-3-phosphate dehydrogenase [NAD(+)], cytoplasmic (GPD1, P21695); 1-Acyl-sn-glycerol-3-phosphate acyltransferase epsilon (AGPAT5, Q9NUQ2); Phosphatidate cytidylyltransferase 2 (CDS2, O95674); CDP-diacylglycerol--glycerol-3-phosphate 3-phosphatidyltransferase, mitochondrial (PGS1, Q32NB8); Phosphatidylglycerophosphatase and protein-tyrosine phosphatase 1 (PTPMT1, Q8WUK0); Cardiolipin synthase (CRLS1, Q9UJA2); Glycerol-3-phosphate acyltransferase

Genes in the diagram:
GPAM

Metabolites:
CDP-DG(i-12:0/i-18:0); CDP-DG(i-15:0/a-15:0); Coenzyme A; Cytidine monophosphate; Cytidine triphosphate; Dihydroxyacetone phosphate; Glycerol 3-phosphate; Hydrogen Ion; Isododecanoyl-CoA; Isooctadecanoyl-CoA; LysoPA(i-12:0/0:0); NAD; NADH; PA(i-12:0/i-18:0); PG(16:0/16:0); PGP(i-12:0/i-18:0); Phosphate; Pyrophosphate; Water

Reactions among these elements:
1. Dihydroxyacetone phosphate + NADH => Glycerol 3-phosphate + NAD; enzyme: Glycerol-3-phosphate dehydrogenase [NAD(+)], cytoplasmic (GPD1)
2. Isododecanoyl-CoA + Glycerol 3-phosphate => Coenzyme A + LysoPA(i-12:0/0:0); enzyme: Glycerol-3-phosphate acyltransferase (GPAM)
3. LysoPA(i-12:0/0:0) + Isooctadecanoyl-CoA => PA(i-12:0/i-18:0) + Coenzyme A; enzyme: 1-Acyl-sn-glycerol-3-phosphate acyltransferase epsilon (AGPAT5)
4. Cytidine triphosphate + PA(i-12:0/i-18:0) => Pyrophosphate + CDP-DG(i-12:0/i-18:0); enzyme: Phosphatidate cytidylyltransferase 2 (CDS2)
5. CDP-DG(i-12:0/i-18:0) + Glycerol 3-phosphate => PGP(i-12:0/i-18:0) + Cytidine monophosphate; enzyme: CDP-diacylglycerol--glycerol-3-phosphate 3-phosphatidyltransferase, mitochondrial (PGS1)

References:
PMID 16678169, PMID 21173190, PMID 22409430, PMID 16460752, PMID 24549054, PMID 7772607, PMID 14702039, PMID 17974005